AGORA2 Salmonella enterica subsp enterica serovar Typhimurium str SL1344: Purine synthesis
Organism: Salmonella enterica subsp enterica serovar Typhimurium str SL1344
13 reactions and 13 genes.

1. adenylsuccinate lyase (ADSL1r), EC 4.3.2.2
   N6-(1,2-Dicarboxyethyl)-AMP <-> AMP + Fumarate  (cytosol)
   Genes: (WP_000423763.1 or SL1344_RS06085) or (WP_000423763.1 or SL1344_RS06085)

2. adenylosuccinate lyase (ADSL2r), EC 4.3.2.2
   (S)-2-[5-Amino-1-(5-phospho-D-ribosyl)imidazole-4-carboxamido]succinate <-> 5-Amino-1-(5-Phospho-D-ribosyl)imidazole-4-carboxamide + Fumarate  (cytosol)
   Genes: (WP_000423763.1 or SL1344_RS06085) or (SL1344_RS06085 or WP_000423763.1)

3. Phosphoribosylaminoimidazolecarboxamide Formyltransferase (AICART), EC 2.1.2.3
   10-Formyltetrahydrofolate + 5-Amino-1-(5-Phospho-D-ribosyl)imidazole-4-carboxamide <-> 5-Formamido-1-(5-phospho-D-ribosyl)imidazole-4-carboxamide + 5,6,7,8-Tetrahydrofolate  (cytosol)
   Genes: 216597.6.4578_12.peg

4. IMP Cyclohydrolase (IMPC), EC 2.1.2.3, 3.5.4.10
   Water + IMP <-> 5-Formamido-1-(5-phospho-D-ribosyl)imidazole-4-carboxamide  (cytosol)
   Genes: 216597.6.4578_12.peg

5. Glutamine Phosphoribosyldiphosphate Amidotransferase (GLUPRT), EC 2.4.2.14
   L-glutamine + Water + 5-Phospho-alpha-D-ribose 1-diphosphate -> L-glutamate + Diphosphate + 5-Phospho-beta-D-ribosylamine  (cytosol)
   Genes: 216597.6.2592.peg

6. phosphoribosylglycinamide synthetase (PRAGS), EC 6.3.4.13
   ATP + Glycine + 5-Phospho-beta-D-ribosylamine -> ADP + N1-(5-Phospho-D-ribosyl)glycinamide + proton + hydrogenphosphate  (cytosol)
   Genes: 216597.6.4577.peg

7. phosphoribosylglycinamide formyltransferase, irreversible (GARFTi), EC 2.1.2.2
   10-Formyltetrahydrofolate + N1-(5-Phospho-D-ribosyl)glycinamide -> N2-Formyl-N1-(5-phospho-D-ribosyl)glycinamide + proton + 5,6,7,8-Tetrahydrofolate  (cytosol)
   Genes: 216597.6.2735_3.peg

8. Phosphoribosylformylglycinamidine Synthase (PRFGS), EC 6.3.5.3
   ATP + N2-Formyl-N1-(5-phospho-D-ribosyl)glycinamide + L-glutamine + Water -> ADP + 2-(Formamido)-N1-(5-phospho-D-ribosyl)acetamidine + L-glutamate + proton + hydrogenphosphate  (cytosol)
   Genes: 216597.6.2810_5_6.peg or 216597.6.2810_5_6.peg

9. phosphoribosylaminoimidazole synthase (PRAIS), EC 6.3.3.1
   ATP + 2-(Formamido)-N1-(5-phospho-D-ribosyl)acetamidine -> ADP + 5-amino-1-(5-phospho-D-ribosyl)imidazole + 2 proton + hydrogenphosphate  (cytosol)
   Genes: 216597.6.2734_8.peg

10. Phosphoribosylaminoimidazole carboxylase (AIRC4), EC 4.1.1.21
   5-amino-1-(5-phospho-D-ribosyl)imidazole + ATP + Bicarbonate -> 5-amino-1-(5-phospho-D-ribosyl)imidazole-4-carboxylate + ADP + proton + hydrogenphosphate  (cytosol)
   Genes: 216597.6.585_15.peg

11. phosphoribosylaminoimidazolesuccinocarboxamide synthase (PRASCSi), EC 6.3.2.6
   5-amino-1-(5-phospho-D-ribosyl)imidazole-4-carboxylate + L-aspartate + ATP -> (S)-2-[5-Amino-1-(5-phospho-D-ribosyl)imidazole-4-carboxamido]succinate + ADP + proton + hydrogenphosphate  (cytosol)
   Genes: 216597.6.2721_10.peg

12. GAR transformylase-T (GART), EC 2.1.2.-
   ATP + Formate + N1-(5-Phospho-D-ribosyl)glycinamide -> ADP + N2-Formyl-N1-(5-phospho-D-ribosyl)glycinamide + proton + hydrogenphosphate  (cytosol)
   Genes: WP_000173431.1 or SL1344_RS09420

13. Insosine Kinase (INSK), EC 2.7.1.73
   ATP + Inosine -> ADP + proton + IMP  (cytosol)
   Genes: SL1344_RS02500

Genes: WP_000423763.1, SL1344_RS06085, 216597.6.4578_12.peg, 216597.6.585_15.peg, 216597.6.2735_3.peg, WP_000173431.1, SL1344_RS09420, 216597.6.2592.peg, SL1344_RS02500, 216597.6.4577.peg, 216597.6.2734_8.peg, 216597.6.2721_10.peg, 216597.6.2810_5_6.peg